Oxidative Phosphorylation in an organism or community that the file does not name
Subsystem of carveme_model (C-CoMP-STC/GEM-mit1002), a genome-scale metabolic model of an organism or community that the file does not name. It holds 11 reactions and 18 genes.
The model file names no subsystems; reactions are grouped by the subsystem or pathway that their identifiers have in BiGG, VMH, KEGG or MetaCyc, so a group may be only a fragment of its pathway.

1. ATP synthase (four protons for one ATP) (periplasm), EC 3.6.3.14
   ADP [cytosol] + 4 H+ [periplasm] + Phosphate [cytosol] <-> ATP [cytosol] + H2O [cytosol] + 3 H+ [cytosol]
   Genes: anvio_prot_seqs_3992 or anvio_prot_seqs_3993 or anvio_prot_seqs_3996 or (anvio_prot_seqs_3992 and anvio_prot_seqs_3993 and anvio_prot_seqs_3996) or (anvio_prot_seqs_3992 and anvio_prot_seqs_3995 and anvio_prot_seqs_3996) or (anvio_prot_seqs_3991 and anvio_prot_seqs_3992 and anvio_prot_seqs_3994 and anvio_prot_seqs_3996)

2. Cytochrome oxidase bd (menaquinol-8: 2 protons) (periplasm)
   2 H+ [cytosol] + Menaquinol 8 [cytosol] + 0.5 O2 [cytosol] -> H2O [cytosol] + 2 H+ [periplasm] + Menaquinone 8 [cytosol]
   Genes: anvio_prot_seqs_3727 and anvio_prot_seqs_3728

3. Cytochrome oxidase bd (ubiquinol-8: 2 protons) (periplasm)
   2 H+ [cytosol] + 0.5 O2 [cytosol] + Ubiquinol-8 [cytosol] -> H2O [cytosol] + 2 H+ [periplasm] + Ubiquinone-8 [cytosol]
   Genes: anvio_prot_seqs_3727 and anvio_prot_seqs_3728

4. Cytochrome oxidase bo3 (ubiquinol-8: 4 protons) (periplasm)
   4 H+ [cytosol] + 0.5 O2 [cytosol] + Ubiquinol-8 [cytosol] -> H2O [cytosol] + 4 H+ [periplasm] + Ubiquinone-8 [cytosol]
   Genes: anvio_prot_seqs_3805 or anvio_prot_seqs_3806

5. Glycerol-3-phosphate dehydrogenase (ubiquinone-8)
   Glycerol 3-phosphate + Ubiquinone-8 -> Dihydroxyacetone phosphate + Ubiquinol-8  (cytosol)
   Genes: anvio_prot_seqs_193

6. D-lactate dehydrogenase
   D-Lactate + Ubiquinone-8 -> Pyruvate + Ubiquinol-8  (cytosol)
   Genes: anvio_prot_seqs_2582

7. Polyphosphate kinase
   ATP + Phosphate -> ADP + Diphosphate  (cytosol)
   Genes: anvio_prot_seqs_850

8. Polyphosphate kinase
   ATP + Diphosphate -> ADP + Inorganic triphosphate  (cytosol)
   Genes: anvio_prot_seqs_850

9. Quinol monooxygenase (menaquinol 8)
   Menaquinol 8 + 2 O2 -> 2 H+ + Menaquinone 8 + 2 Superoxide anion  (cytosol)

10. Succinate dehydrogenase (irreversible)
   Ubiquinone-8 + Succinate -> Fumarate + Ubiquinol-8  (cytosol)
   Genes: anvio_prot_seqs_1866 or anvio_prot_seqs_1867 or (anvio_prot_seqs_1865 and anvio_prot_seqs_1866)

11. Thioredoxin reductase (NADPH), EC 1.6.4.5, 1.8.1.9
   H+ + NADPH + Oxidized thioredoxin -> NADP+ + Reduced thioredoxin  (cytosol)
   Genes: anvio_prot_seqs_1761 or anvio_prot_seqs_500